AGORA2 Escherichia coli EC302 04: Fatty acid oxidation
Organism: Escherichia coli EC302 04
22 reactions and 27 genes.

1. acetyl-CoA C-acyltransferase (butanoyl-CoA) (r), EC 2.3.1.16
   Acetyl-CoA + Butanoyl-CoA <-> 3-Oxohexanoyl-CoA + Coenzyme A  (cytosol)
   Genes: (WP_000438698.1 or C381_RS06550 or C381_RS16315 or WP_000531946.1 or C381_RS02570 or C381_RS00150) or (C381_RS00150 or WP_000656041.1 or C381_RS14120 or C381_RS16315 or WP_001154415.1 or WP_000786525.1 or C381_RS02570 or C381_RS06550)

2. acetyl-CoA C-acyltransferase (hexanoyl-CoA) (r), EC 2.3.1.16
   Acetyl-CoA + Hexanoyl-CoA (n-C6:0CoA) <-> 3-Oxooctanoyl-CoA + Coenzyme A  (cytosol)
   Genes: WP_000438698.1 or C381_RS06550 or C381_RS02570 or WP_000531946.1 or C381_RS16315 or C381_RS00150

3. acetyl-CoA C-acyltransferase (octanoyl-CoA) (r), EC 2.3.1.16
   Acetyl-CoA + Octanoyl-CoA (n-C8:0CoA) <-> 3-Oxodecanoyl-CoA + Coenzyme A  (cytosol)
   Genes: WP_000438698.1 or C381_RS06550 or C381_RS16315 or C381_RS02570 or WP_000531946.1 or C381_RS00150

4. acetyl-CoA C-acyltransferase (decanoyl-CoA) (r), EC 2.3.1.16
   Acetyl-CoA + Decanoyl-CoA (n-C10:0CoA) <-> 3-Oxododecanoyl-CoA + Coenzyme A  (cytosol)
   Genes: C381_RS06550 or WP_000438698.1 or C381_RS00150 or WP_000531946.1 or C381_RS02570 or C381_RS16315

5. acetyl-CoA C-acyltransferase (dodecanoyl-CoA) (r), EC 2.3.1.16
   Acetyl-CoA + Dodecanoyl-CoA (n-C12:0CoA) <-> 3-Oxotetradecanoyl-CoA + Coenzyme A  (cytosol)
   Genes: C381_RS06550 or WP_000438698.1 or C381_RS00150 or C381_RS16315 or WP_000531946.1 or C381_RS02570

6. acetyl-CoA C-acyltransferase (tetradecanoyl-CoA) (r), EC 2.3.1.16
   Acetyl-CoA + Tetradecanoyl-CoA (n-C14:0CoA) <-> 3-oxopalmitoyl-CoA(4-) + Coenzyme A  (cytosol)
   Genes: C381_RS16315 or WP_000531946.1 or C381_RS02570 or C381_RS00150 or WP_000438698.1 or C381_RS06550

7. O-Acylcarnitine acylhydrolase
   Water + O-Acylcarnitine <-> R total + L-Carnitine + proton  (cytosol)
   Genes: WP_000815432.1 or C381_RS05970

8. crotonobetainyl-CoA: carnitine CoA transferase, EC 2.8.3.21
   L-Carnitine + crotonobetainyl-CoA <-> L-Carnitinyl-CoA + crotonobetaine  (cytosol)
   Genes: C381_RS04000

9. Butyrobetainyl-CoA conversion to crotonobetainyl-CoA
   gamma-butyrobetainyl-CoA + Nicotinamide adenine dinucleotide <-> crotonobetainyl-CoA + proton + Nicotinamide adenine dinucleotide - reduced  (cytosol)

10. Acylcoa Hydrolase, Cis, Cis-11, 14-Eicosadienoyl Coenzyme A
   cis,cis-11,14-eicosadienoyl-CoA + Water -> Coenzyme A + Cis,Cis-11,14-Eicosadienoic Acid + proton  (cytosol)
   Genes: WP_000419063.1 or C381_RS18925 or C381_RS02200

11. (13Z,16Z)-Docosadi-13,16-enoyl-CoA hydrolase
   (13Z,16Z)-Docosadi-13,16-enoyl-CoA + Water <-> Coenzyme A + 13,16-Docosadienoic acid + 2 proton  (cytosol)
   Genes: WP_000419063.1 or C381_RS18925 or C381_RS02200

12. fatty-acyl-ACP hydrolase, EC 3.1.2.21
   Water + Octanoyl-ACP (n-C8:0ACP) -> acyl carrier protein + proton + octanoate (n-C8:0)  (cytosol)
   Genes: C381_RS18925 or WP_000419063.1 or C381_RS02200

13. Acetyl Coenzyme A Acp Transacylase, EC 2.3.1.38
   acyl carrier protein + Acetyl-CoA <-> Acetyl-ACP + Coenzyme A  (cytosol)
   Genes: C381_RS15470 and C381_RS15490

14. fatty-acyl-ACP hydrolase
   Decanoyl-ACP (n-C10:0ACP) + Water <-> acyl carrier protein + caprate + proton  (cytosol)
   Genes: C381_RS18925 or WP_000419063.1 or C381_RS02200

15. Malonyl Coenzyme A-Acp Transacylase, EC 2.3.1.85
   acyl carrier protein + Malonyl-CoA <-> Coenzyme A + Malonyl-[acyl-carrier protein]  (cytosol)
   Genes: C381_RS15485

16. (3S)-3-Hydroxyacyl-CoA:NAD+ oxidoreductase
   (S)-3-Hydroxyacyl-CoA + Nicotinamide adenine dinucleotide <-> 3-Oxoacyl-CoA + proton + Nicotinamide adenine dinucleotide - reduced  (cytosol)
   Genes: C381_RS16310 or C381_RS00145 or C381_RS06555

17. (S)-3-Hydroxybutanoyl-CoA:NADP+ oxidoreductase
   3-Hydroxybutanoyl-CoA + Nicotinamide adenine dinucleotide phosphate <-> Acetoacetyl-CoA + 2 proton + Nicotinamide adenine dinucleotide phosphate - reduced  (cytosol)
   Genes: C381_RS00145 or WP_001192841.1

18. Palmitoyl Coenzyme A Hydrolase, EC 3.1.2.2
   clupanodonyl CoA + Water -> clupanodonic acid + Coenzyme A + proton  (cytosol)
   Genes: C381_RS02200 or WP_000419063.1 or C381_RS18925

19. Palmitoyl Coenzyme A Hydrolase, EC 3.1.2.2
   11Z,14Z,17Z-Eicosatrienoyl Coenzyme A + Water -> 11,14,17-Eicosatrienoic acid + Coenzyme A + proton  (cytosol)
   Genes: C381_RS18925 or WP_000419063.1 or C381_RS02200

20. Palmitoyl Coenzyme A Hydrolase, EC 3.1.2.2
   adrenyl coenzyme A + Water -> adrenic acid + Coenzyme A + proton  (cytosol)
   Genes: C381_RS02200 or WP_000419063.1 or C381_RS18925

21. Palmitoyl-CoA:retinol O-acyltransferase
   O2 + Palmitoyl-CoA (n-C16:0CoA) + All-trans-Retinol -> Retinyl Palmitate + Coenzyme A + Water  (cytosol)
   Genes: WP_000086716.1 or C381_RS07110

22. (5-Glutamyl)-Peptide:Amino-Acid 5-Glutamyltransferase Arachidonic Acid Metabolism, EC 3.4.19.14
   Water + leukotriene C4(2-) <-> L-glutamate + Leukotriene D4  (cytosol)
   Genes: WP_000513764.1 or WP_000568439.1

Genes: WP_000438698.1, C381_RS06550, C381_RS16315, WP_000531946.1, C381_RS02570, C381_RS00150, WP_000656041.1, C381_RS14120, WP_001154415.1, WP_000786525.1, WP_000815432.1, C381_RS05970, C381_RS15470, C381_RS15490, WP_000419063.1, C381_RS18925, C381_RS02200, C381_RS04000, C381_RS16310, C381_RS00145, C381_RS06555, WP_001192841.1, C381_RS15485, WP_000086716.1, C381_RS07110, WP_000513764.1, WP_000568439.1